A KEGG organism pathway
Organism: Xanthomonas hawaiiensis (Prokaryotes > Bacteria > other Gammaproteobacteria > Xanthomonas)
Genes are placed on KEGG's reference pathway by orthology. The organism may not use every step.
Only part of this genome's gene assignments is listed here. (part 2 of 5)

Reaction sequence 10:
6) Shikimate 3-phosphate <=> 5-O-(1-Carboxyvinyl)-3-phosphoshikimate. Phosphoenolpyruvate + Shikimate 3-phosphate <=> Orthophosphate + 5-O-(1-Carboxyvinyl)-3-phosphoshikimate (R03460, EC 2.5.1.19). Catalysed by 3-phosphoshikimate 1-carboxyvinyltransferase: aroA (PG878_09685).
7) 5-O-(1-Carboxyvinyl)-3-phosphoshikimate <=> Chorismate. 5-O-(1-Carboxyvinyl)-3-phosphoshikimate <=> Chorismate + Orthophosphate (R01714, EC 4.2.3.5). Catalysed by chorismate synthase: aroC (PG878_14120).

Reaction sequence 11 (genes listed for only part of it):
1) alpha-D-Glucose <=> alpha-D-Glucose 6-phosphate. Reaction R01786 or R02189 or R09085.
2) alpha-D-Glucose 6-phosphate <=> D-Fructose 6-phosphate. Reaction R13199 (pgi), as in step 9 of reaction sequence 4.
3) D-Fructose 6-phosphate <=> D-Fructose 1,6-bisphosphate. Reaction R00756 or R05805.
4) D-Fructose 1,6-bisphosphate <=> Glycerone phosphate + D-Glyceraldehyde 3-phosphate. Reaction R01068.
5) Glycerone phosphate <=> D-Glyceraldehyde 3-phosphate. D-Glyceraldehyde 3-phosphate <=> Glycerone phosphate (R01015, EC 5.3.1.1). Catalysed by triosephosphate isomerase (TIM): tpiA (PG878_14055).
6) D-Glyceraldehyde 3-phosphate <=> 3-Phospho-D-glyceroyl phosphate. D-Glyceraldehyde 3-phosphate + Orthophosphate + NAD+ <=> 3-Phospho-D-glyceroyl phosphate + NADH + H+ (R01061, EC 1.2.1.12). Catalysed by glyceraldehyde 3-phosphate dehydrogenase (phosphorylating): gap (PG878_15430).
7) 3-Phospho-D-glyceroyl phosphate <=> 3-Phospho-D-glycerate. Reaction R01512.
8) 3-Phospho-D-glycerate <=> 2-Phospho-D-glycerate. 2-Phospho-D-glycerate <=> 3-Phospho-D-glycerate (R01518, EC 5.4.2.11). Catalysed by 2,3-bisphosphoglycerate-dependent phosphoglycerate mutase: gpmA (PG878_13425).
9) 2-Phospho-D-glycerate <=> Phosphoenolpyruvate. 2-Phospho-D-glycerate <=> Phosphoenolpyruvate + H2O (R00658, EC 4.2.1.11). Catalysed by enolase 1/2/3: eno (PG878_12170).
10) Phosphoenolpyruvate <=> Pyruvate. ATP + Pyruvate <=> ADP + Phosphoenolpyruvate (R00200, EC 2.7.1.40). Catalysed by pyruvate kinase: pyk (PG878_15395).

Reaction sequence 12 (genes listed for only part of it):
1) D-Fructose 6-phosphate <=> D-Glucosamine 6-phosphate. Reaction R00768.
2) D-Glucosamine 6-phosphate <=> alpha-D-Glucosamine 1-phosphate. alpha-D-Glucosamine 1-phosphate <=> D-Glucosamine 6-phosphate (R02060, EC 5.4.2.10). Catalysed by phosphoglucosamine mutase: glmM (PG878_14070).
3) alpha-D-Glucosamine 1-phosphate <=> N-Acetyl-alpha-D-glucosamine 1-phosphate. Acetyl-CoA + alpha-D-Glucosamine 1-phosphate <=> CoA + N-Acetyl-alpha-D-glucosamine 1-phosphate (R05332, EC 2.3.1.157). Catalysed by bifunctional UDP-N-acetylglucosamine pyrophosphorylase / glucosamine-1-phosphate N-acetyltransferase: glmU (PG878_18185).
4) N-Acetyl-alpha-D-glucosamine 1-phosphate <=> UDP-N-acetyl-alpha-D-glucosamine. UTP + N-Acetyl-alpha-D-glucosamine 1-phosphate <=> Diphosphate + UDP-N-acetyl-alpha-D-glucosamine (R00416, EC 2.7.7.23). Catalysed by bifunctional UDP-N-acetylglucosamine pyrophosphorylase / glucosamine-1-phosphate N-acetyltransferase: glmU.
5) UDP-N-acetyl-alpha-D-glucosamine <=> UDP-N-acetyl-3-(1-carboxyvinyl)-D-glucosamine. Phosphoenolpyruvate + UDP-N-acetyl-alpha-D-glucosamine <=> UDP-N-acetyl-3-(1-carboxyvinyl)-D-glucosamine + Orthophosphate (R00660, EC 2.5.1.7). Catalysed by UDP-N-acetylglucosamine 1-carboxyvinyltransferase: murA (PG878_07230).
6) UDP-N-acetyl-3-(1-carboxyvinyl)-D-glucosamine <=> UDP-N-acetylmuramate. UDP-N-acetylmuramate + NAD+ <=> UDP-N-acetyl-3-(1-carboxyvinyl)-D-glucosamine + NADH + H+ (R03191, EC 1.3.1.98). Catalysed by UDP-N-acetylmuramate dehydrogenase: murB (PG878_11740). Alternatively: UDP-N-acetylmuramate + NADP+ <=> UDP-N-acetyl-3-(1-carboxyvinyl)-D-glucosamine + NADPH + H+ (R03192, EC 1.3.1.98). Catalysed by UDP-N-acetylmuramate dehydrogenase: murB.

Reaction sequence 13 (genes listed for only part of it):
1) Oxaloacetate + Propanoyl-CoA <=> 2-Methylcitrate. 2-Methylcitrate + CoA <=> Propanoyl-CoA + Oxaloacetate + H2O (R00931, EC 2.3.3.5). Catalysed by 2-methylcitrate synthase: prpC (PG878_05055).
2) 2-Methylcitrate <=> 2-Methyl-trans-aconitate. 2-Methylcitrate <=> 2-Methyl-trans-aconitate + H2O (R11263, EC 4.2.1.117). Catalysed by 2-methylcitrate dehydratase (2-methyl-trans-aconitate forming): acnD (PG878_05060).
3) 2-Methyl-trans-aconitate <=> (Z)-But-2-ene-1,2,3-tricarboxylate (R11264, EC 5.3.3.-). Catalysed by 2-methylaconitate isomerase: prpF (PG878_05070).
4) (Z)-But-2-ene-1,2,3-tricarboxylate <=> (2S,3R)-3-Hydroxybutane-1,2,3-tricarboxylate. (2S,3R)-3-Hydroxybutane-1,2,3-tricarboxylate <=> (Z)-But-2-ene-1,2,3-tricarboxylate + H2O (R04425, EC 4.2.1.99). Catalysed by aconitate hydratase 2 / 2-methylisocitrate dehydratase: acnB (PG878_11315); aconitate hydratase A / 2-methylisocitrate dehydratase: acnA (PG878_11360).
5) (2S,3R)-3-Hydroxybutane-1,2,3-tricarboxylate <=> Succinate. (2S,3R)-3-Hydroxybutane-1,2,3-tricarboxylate <=> Pyruvate + Succinate (R00409, EC 4.1.3.30). Catalysed by isocitrate/methylisocitrate lyase: aceA (PG878_01370); methylisocitrate lyase: prpB (PG878_05045).
6) Succinate <=> Fumarate. Quinone + Succinate <=> Hydroquinone + Fumarate (R02164, EC 1.3.5.1). Catalysed by succinate dehydrogenase flavoprotein subunit: sdhA (PG878_12645); succinate dehydrogenase cytochrome b subunit: sdhC (PG878_12655); succinate dehydrogenase membrane anchor subunit: sdhD (PG878_12650).
7) Fumarate <=> (S)-Malate. Reaction R01082.
8) (S)-Malate <=> Oxaloacetate. Reaction R00342 or R00361.

Reaction sequence 14 (genes listed for only part of it):
1) GTP <=> 2,5-Diamino-6-(5-phospho-D-ribosylamino)pyrimidin-4(3H)-one. GTP + 4 H2O <=> Formate + 2,5-Diamino-6-(5-phospho-D-ribosylamino)pyrimidin-4(3H)-one + 2 Orthophosphate (R00425, EC 3.5.4.25). Catalysed by GTP cyclohydrolase II: ribA (PG878_03475); 3,4-dihydroxy 2-butanone 4-phosphate synthase / GTP cyclohydrolase II: ribB (PG878_17475).
2) 2,5-Diamino-6-(5-phospho-D-ribosylamino)pyrimidin-4(3H)-one <=> 5-Amino-6-(5'-phosphoribosylamino)uracil. 2,5-Diamino-6-(5-phospho-D-ribosylamino)pyrimidin-4(3H)-one + H2O <=> 5-Amino-6-(5'-phosphoribosylamino)uracil + Ammonia (R03459, EC 3.5.4.26). Catalysed by diaminohydroxyphosphoribosylaminopyrimidine deaminase / 5-amino-6-(5-phosphoribosylamino)uracil reductase: ribD (PG878_17490).
3) 5-Amino-6-(5'-phosphoribosylamino)uracil <=> 5-Amino-6-(5'-phospho-D-ribitylamino)uracil. 5-Amino-6-(5'-phospho-D-ribitylamino)uracil + NADP+ <=> 5-Amino-6-(5'-phosphoribosylamino)uracil + NADPH + H+ (R03458, EC 1.1.1.193). Catalysed by diaminohydroxyphosphoribosylaminopyrimidine deaminase / 5-amino-6-(5-phosphoribosylamino)uracil reductase: ribD.
4) 5-Amino-6-(5'-phospho-D-ribitylamino)uracil <=> 5-Amino-6-(1-D-ribitylamino)uracil. Reaction R07280.
5) New starting compound: D-Ribulose 5-phosphate <=> L-3,4-Dihydroxybutan-2-one 4-phosphate. D-Ribulose 5-phosphate <=> L-3,4-Dihydroxybutan-2-one 4-phosphate + Formate (R07281, EC 4.1.99.12). Catalysed by 3,4-dihydroxy 2-butanone 4-phosphate synthase / GTP cyclohydrolase II: ribB.
6) 5-Amino-6-(1-D-ribitylamino)uracil + L-3,4-Dihydroxybutan-2-one 4-phosphate <=> 6,7-Dimethyl-8-(D-ribityl)lumazine. 5-Amino-6-(1-D-ribitylamino)uracil + L-3,4-Dihydroxybutan-2-one 4-phosphate <=> 6,7-Dimethyl-8-(D-ribityl)lumazine + 2 H2O + Orthophosphate (R04457, EC 2.5.1.78). Catalysed by 6,7-dimethyl-8-ribityllumazine synthase: ribH (PG878_17470).
7) 6,7-Dimethyl-8-(D-ribityl)lumazine <=> Riboflavin. Reaction R00066.
8) Riboflavin <=> FMN. Reaction R00549.
9) FMN <=> FAD. Reaction R00161.

Reaction sequence 15:
1) IMP <=> Xanthosine 5'-phosphate. IMP + NAD+ + H2O <=> Xanthosine 5'-phosphate + NADH + H+ (R01130, EC 1.1.1.205). Catalysed by IMP dehydrogenase: guaB (PG878_10005).
2) Xanthosine 5'-phosphate <=> GMP. ATP + Xanthosine 5'-phosphate + Ammonia <=> AMP + Diphosphate + GMP (R01230, EC 6.3.5.2). Catalysed by GMP synthase (glutamine-hydrolysing): guaA (PG878_10010). Alternatively: ATP + Xanthosine 5'-phosphate + L-Glutamine + H2O <=> AMP + Diphosphate + GMP + L-Glutamate (R01231, EC 6.3.5.2). Catalysed by GMP synthase (glutamine-hydrolysing): guaA.
3) GMP <=> GDP. ATP + GMP <=> ADP + GDP (R00332, EC 2.7.4.8). Catalysed by guanylate kinase: gmk (PG878_15670).
4) GDP <=> GTP. ATP + GDP <=> ADP + GTP (R00330, EC 2.7.4.6). Catalysed by nucleoside-diphosphate kinase: ndk (PG878_09935).

Reaction sequence 16 (genes listed for only part of it):
1) L-Leucine <=> 4-Methyl-2-oxopentanoate. Reaction R01090.
2) 4-Methyl-2-oxopentanoate + Enzyme N6-(lipoyl)lysine => [Dihydrolipoyllysine-residue (2-methylpropanoyl)transferase] S-(3-methylbutanoyl)dihydrolipoyllysine. 4-Methyl-2-oxopentanoate + Thiamin diphosphate <=> 3-Methyl-1-hydroxybutyl-ThPP + CO2 (R07601, EC 1.2.4.4). Catalysed by 2-oxoisovalerate dehydrogenase E1 component subunit alpha: pdhA (PG878_03190). Then: 3-Methyl-1-hydroxybutyl-ThPP + Enzyme N6-(lipoyl)lysine <=> [Dihydrolipoyllysine-residue (2-methylpropanoyl)transferase] S-(3-methylbutanoyl)dihydrolipoyllysine + Thiamin diphosphate (R07602, EC 1.2.4.4). Catalysed by 2-oxoisovalerate dehydrogenase E1 component subunit alpha: pdhA.
3) [Dihydrolipoyllysine-residue (2-methylpropanoyl)transferase] S-(3-methylbutanoyl)dihydrolipoyllysine <=> 3-Methylbutanoyl-CoA + Enzyme N6-(dihydrolipoyl)lysine. 3-Methylbutanoyl-CoA + Enzyme N6-(dihydrolipoyl)lysine <=> CoA + [Dihydrolipoyllysine-residue (2-methylpropanoyl)transferase] S-(3-methylbutanoyl)dihydrolipoyllysine (R04097, EC 2.3.1.168). Catalysed by 2-oxoisovalerate dehydrogenase E2 component (dihydrolipoyl transacylase): PG878_03175.
4) Enzyme N6-(dihydrolipoyl)lysine <=> Enzyme N6-(lipoyl)lysine. Enzyme N6-(dihydrolipoyl)lysine + NAD+ <=> Enzyme N6-(lipoyl)lysine + NADH + H+ (R07618, EC 1.8.1.4). Catalysed by dihydrolipoyl dehydrogenase: lpdA (PG878_09170), lpdA (PG878_18260).
5) From the product of step 3: 3-Methylbutanoyl-CoA <=> 3-Methylcrotonyl-CoA. Reaction R04095.
6) 3-Methylcrotonyl-CoA <=> 3-Methylglutaconyl-CoA. ATP + 3-Methylcrotonyl-CoA + HCO3- <=> ADP + Orthophosphate + 3-Methylglutaconyl-CoA (R04138, EC 6.4.1.4). Catalysed by 3-methylcrotonyl-CoA carboxylase alpha subunit: PG878_19885.
7) 3-Methylglutaconyl-CoA <=> (S)-3-Hydroxy-3-methylglutaryl-CoA. Reaction R02085.
8) (S)-3-Hydroxy-3-methylglutaryl-CoA <=> Acetoacetate. Reaction R01360.

Reaction sequence 17 (genes listed for only part of it):
1) Acetyl-CoA + Oxaloacetate <=> Citrate. Citrate + CoA <=> Acetyl-CoA + H2O + Oxaloacetate (R00351, EC 2.3.3.5). Catalysed by 2-methylcitrate synthase: prpC.
2) Citrate <=> cis-Aconitate. Citrate <=> cis-Aconitate + H2O (R01325, EC 4.2.1.3). Catalysed by aconitate hydratase 2 / 2-methylisocitrate dehydratase: acnB; aconitate hydratase A / 2-methylisocitrate dehydratase: acnA.
3) cis-Aconitate <=> Isocitrate. Isocitrate <=> cis-Aconitate + H2O (R01900, EC 4.2.1.3). Catalysed by aconitate hydratase 2 / 2-methylisocitrate dehydratase: acnB; aconitate hydratase A / 2-methylisocitrate dehydratase: acnA.
4) Isocitrate <=> Glyoxylate. Isocitrate <=> Succinate + Glyoxylate (R00479, EC 4.1.3.1). Catalysed by isocitrate/methylisocitrate lyase: aceA.
5) Acetyl-CoA + Glyoxylate <=> (S)-Malate. (S)-Malate + CoA <=> Acetyl-CoA + H2O + Glyoxylate (R00472, EC 2.3.3.9). Catalysed by malate synthase: aceB (PG878_01365).
6) (S)-Malate <=> Oxaloacetate. Reaction R00342.

Reaction sequence 18:
1) Pimeloyl-[acyl-carrier protein] <=> 8-Amino-7-oxononanoate. Pimeloyl-[acyl-carrier protein] + L-Alanine <=> 8-Amino-7-oxononanoate + Acyl-carrier protein + CO2 (R10124, EC 2.3.1.47). Catalysed by 8-amino-7-oxononanoate synthase: bioF (PG878_02140).
2) New starting compound: Pimeloyl-CoA <=> 8-Amino-7-oxononanoate. Pimeloyl-CoA + L-Alanine <=> 8-Amino-7-oxononanoate + CoA + CO2 (R03210, EC 2.3.1.47). Catalysed by 8-amino-7-oxononanoate synthase: bioF.
3) 8-Amino-7-oxononanoate <=> 7,8-Diaminononanoate. S-Adenosyl-L-methionine + 8-Amino-7-oxononanoate <=> S-Adenosyl-4-methylthio-2-oxobutanoate + 7,8-Diaminononanoate (R03231, EC 2.6.1.62). Catalysed by adenosylmethionine---8-amino-7-oxononanoate aminotransferase: bioA (PG878_06670).
4) 7,8-Diaminononanoate <=> Dethiobiotin. ATP + 7,8-Diaminononanoate + CO2 <=> ADP + Orthophosphate + Dethiobiotin (R03182, EC 6.3.3.3). Catalysed by dethiobiotin synthetase: bioD (PG878_18000).
5) Dethiobiotin <=> Biotin. Dethiobiotin + Sulfur donor + 2 S-Adenosyl-L-methionine + 2 e- + 2 H+ <=> Biotin + 2 L-Methionine + 2 5'-Deoxyadenosine (R01078, EC 2.8.1.6). Catalysed by biotin synthase: bioB (PG878_02145).

Reaction sequence 19 (genes listed for only part of it):
1) Chorismate <=> Anthranilate. Chorismate + Ammonia <=> Anthranilate + Pyruvate + H2O (R00985, EC 4.1.3.27). Catalysed by anthranilate synthase component I: trpE (PG878_19400). Alternatively: Chorismate + L-Glutamine <=> Anthranilate + Pyruvate + L-Glutamate (R00986, EC 4.1.3.27). Catalysed by anthranilate synthase component I: trpE.
2) Anthranilate <=> N-(5-Phospho-D-ribosyl)anthranilate. Reaction R01073.
3) N-(5-Phospho-D-ribosyl)anthranilate <=> 1-(2-Carboxyphenylamino)-1-deoxy-D-ribulose 5-phosphate. Reaction R03509.
4) 1-(2-Carboxyphenylamino)-1-deoxy-D-ribulose 5-phosphate <=> Indoleglycerol phosphate. 1-(2-Carboxyphenylamino)-1-deoxy-D-ribulose 5-phosphate <=> Indoleglycerol phosphate + CO2 + H2O (R03508, EC 4.1.1.48). Catalysed by indole-3-glycerol phosphate synthase: trpC (PG878_19370).
5) Indoleglycerol phosphate <=> L-Tryptophan. L-Serine + Indoleglycerol phosphate <=> L-Tryptophan + D-Glyceraldehyde 3-phosphate + H2O (R02722, EC 4.2.1.20). Catalysed by tryptophan synthase alpha chain: trpA (PG878_14080).

Reaction sequence 20 (genes listed for only part of it):
1) Pantothenate <=> D-4'-Phosphopantothenate. Reaction R03018.
2) D-4'-Phosphopantothenate <=> (R)-4'-Phosphopantothenoyl-L-cysteine. CTP + D-4'-Phosphopantothenate + L-Cysteine <=> CMP + Diphosphate + (R)-4'-Phosphopantothenoyl-L-cysteine (R04231, EC 6.3.2.5). Catalysed by phosphopantothenoylcysteine decarboxylase / phosphopantothenate---cysteine ligase: coaBC (PG878_02395).
3) (R)-4'-Phosphopantothenoyl-L-cysteine <=> Pantetheine 4'-phosphate. (R)-4'-Phosphopantothenoyl-L-cysteine <=> Pantetheine 4'-phosphate + CO2 (R03269, EC 4.1.1.36). Catalysed by phosphopantothenoylcysteine decarboxylase / phosphopantothenate---cysteine ligase: coaBC.
4) Pantetheine 4'-phosphate <=> Dephospho-CoA. ATP + Pantetheine 4'-phosphate <=> Diphosphate + Dephospho-CoA (R03035, EC 2.7.7.3). Catalysed by pantetheine-phosphate adenylyltransferase: coaD (PG878_13730).
5) Dephospho-CoA <=> CoA. ATP + Dephospho-CoA <=> ADP + CoA (R00130, EC 2.7.1.24). Catalysed by dephospho-CoA kinase: coaE (PG878_05860).

Reaction sequence 21:
1) Sulfate <=> Adenylyl sulfate. ATP + Sulfate <=> Diphosphate + Adenylyl sulfate (R00529, EC 2.7.7.4). Catalysed by bifunctional enzyme CysN/CysC: cysN (PG878_15270); sulfate adenylyltransferase subunit 2: cysD (PG878_15275).
2) Adenylyl sulfate <=> 3'-Phosphoadenylyl sulfate. ATP + Adenylyl sulfate <=> ADP + 3'-Phosphoadenylyl sulfate (R00509, EC 2.7.1.25). Catalysed by bifunctional enzyme CysN/CysC: cysN.
3) 3'-Phosphoadenylyl sulfate <=> Sulfite. Thioredoxin + 3'-Phosphoadenylyl sulfate <=> Thioredoxin disulfide + Sulfite + Adenosine 3',5'-bisphosphate (R02021, EC 1.8.4.8). Catalysed by phosphoadenosine phosphosulfate reductase: PG878_15290.
4) Sulfite <=> Hydrogen sulfide. Hydrogen sulfide + 3 NADP+ + 3 H2O <=> Sulfite + 3 NADPH + 3 H+ (R00858, EC 1.8.1.2). Catalysed by sulfite reductase (NADPH) hemoprotein beta-component: cysI (PG878_15285).

Reaction sequence 22:
1) Glycine + Lipoylprotein <=> [Protein]-S8-aminomethyldihydrolipoyllysine + CO2 (R03425, EC 1.4.4.2). Catalysed by glycine cleavage system P protein (glycine dehydrogenase): gcvP (PG878_05315).
2) [Protein]-S8-aminomethyldihydrolipoyllysine + Tetrahydrofolate <=> Dihydrolipoylprotein + 5,10-Methylenetetrahydrofolate + Ammonia (R04125, EC 2.1.2.10). Catalysed by glycine cleavage system T protein (aminomethyltransferase): gcvT (PG878_06710).
3) Dihydrolipoylprotein <=> Lipoylprotein. Dihydrolipoylprotein + NAD+ <=> Lipoylprotein + NADH + H+ (R03815, EC 1.8.1.4). Catalysed by dihydrolipoyl dehydrogenase: lpdA.
4) From the substrate of step 2: Glycine + Tetrahydrofolate <=> Ammonia + 5,10-Methylenetetrahydrofolate. Glycine + Tetrahydrofolate + NAD+ <=> 5,10-Methylenetetrahydrofolate + Ammonia + CO2 + NADH + H+ (R01221, EC 1.4.1.27). Catalysed by glycine cleavage system P protein (glycine dehydrogenase): gcvP; dihydrolipoyl dehydrogenase: lpdA; glycine cleavage system T protein (aminomethyltransferase): gcvT; glycine cleavage system H protein: gcvH (PG878_06715).

Reaction sequence 23:
1) D-Glucose 1-phosphate <=> dTDP-glucose. dTTP + D-Glucose 1-phosphate <=> Diphosphate + dTDP-glucose (R02328, EC 2.7.7.24). Catalysed by glucose-1-phosphate thymidylyltransferase: rfbA (PG878_17845).
2) dTDP-glucose <=> dTDP-4-oxo-6-deoxy-D-glucose. dTDP-glucose <=> dTDP-4-oxo-6-deoxy-D-glucose + H2O (R06513, EC 4.2.1.46). Catalysed by dTDP-glucose 4,6-dehydratase: rfbB (PG878_17850).
3) dTDP-4-oxo-6-deoxy-D-glucose <=> dTDP-4-dehydro-beta-L-rhamnose (R06514, EC 5.1.3.13). Catalysed by dTDP-4-dehydrorhamnose 3,5-epimerase: rfbC (PG878_17840).
4) dTDP-4-dehydro-beta-L-rhamnose <=> dTDP-L-rhamnose. dTDP-L-rhamnose + NADP+ <=> dTDP-4-dehydro-beta-L-rhamnose + NADPH + H+ (R02777, EC 1.1.1.133). Catalysed by dTDP-4-dehydrorhamnose reductase: rfbD (PG878_17835).

Reaction sequence 24:
1) Octanoyl-[acp] <=> [Lipoyl-carrier protein E2]-N6-octanoyl-L-lysine. Octanoyl-[acp] + Lipoyl-carrier protein E2 <=> [Lipoyl-carrier protein E2]-N6-octanoyl-L-lysine + Acyl-carrier protein (R12427, EC 2.3.1.181). Catalysed by lipoyl(octanoyl) transferase: lipB (PG878_16585).
2) [Lipoyl-carrier protein E2]-N6-octanoyl-L-lysine <=> Enzyme N6-(dihydrolipoyl)lysine. [Lipoyl-carrier protein E2]-N6-octanoyl-L-lysine + [Fe-S] cluster scaffold protein carrying a [4Fe-4S]2+ cluster + 2 S-Adenosyl-L-methionine + 2 Reduced [2Fe-2S] ferredoxin + 8 H+ <=> Enzyme N6-(dihydrolipoyl)lysine + [Fe-S] cluster scaffold protein + 2 Hydrogen sulfide + 4 Fe2+ + 2 L-Methionine + 2 5'-Deoxyadenosine + 2 Oxidized [2Fe-2S] ferredoxin (R12423, EC 2.8.1.8). Catalysed by lipoyl synthase: lipA (PG878_16580).
3) From the substrate of step 1: Octanoyl-[acp] <=> [Glycine cleavage system H]-N6-octanoyl-L-lysine. Octanoyl-[acp] + Glycine cleavage system H <=> [Glycine cleavage system H]-N6-octanoyl-L-lysine + Acyl-carrier protein (R12428, EC 2.3.1.181). Catalysed by lipoyl(octanoyl) transferase: lipB.
4) [Glycine cleavage system H]-N6-octanoyl-L-lysine <=> Dihydrolipoylprotein. [Glycine cleavage system H]-N6-octanoyl-L-lysine + [Fe-S] cluster scaffold protein carrying a [4Fe-4S]2+ cluster + 2 S-Adenosyl-L-methionine + 2 Reduced [2Fe-2S] ferredoxin + 8 H+ <=> Dihydrolipoylprotein + [Fe-S] cluster scaffold protein + 2 Hydrogen sulfide + 4 Fe2+ + 2 L-Methionine + 2 5'-Deoxyadenosine + 2 Oxidized [2Fe-2S] ferredoxin (R12424, EC 2.8.1.8). Catalysed by lipoyl synthase: lipA.

Reaction sequence 25 (genes listed for only part of it):
1) UDP <=> dUDP. Reaction R02018.
2) dUDP <=> dUTP. ATP + dUDP <=> ADP + dUTP (R02331, EC 2.7.4.6). Catalysed by nucleoside-diphosphate kinase: ndk.
3) dUTP <=> dUMP. dUTP + H2O <=> dUMP + Diphosphate (R02100, EC 3.6.1.23). Catalysed by dUTP diphosphatase: dut (PG878_02400).
4) dUMP <=> dTMP. Reaction R02101 or R06613.
5) dTMP <=> dTDP. ATP + dTMP <=> ADP + dTDP (R02094, EC 2.7.4.9). Catalysed by dTMP kinase: tmk (PG878_04975).
6) dTDP <=> dTTP. ATP + dTDP <=> ADP + dTTP (R02093, EC 2.7.4.6). Catalysed by nucleoside-diphosphate kinase: ndk.

Reaction sequence 26 (genes listed for only part of it):
1) IMP <=> N6-(1,2-Dicarboxyethyl)-AMP. Reaction R01135.
2) N6-(1,2-Dicarboxyethyl)-AMP <=> AMP. N6-(1,2-Dicarboxyethyl)-AMP <=> Fumarate + AMP (R01083, EC 4.3.2.2). Catalysed by adenylosuccinate lyase: purB.
3) AMP <=> ADP. ATP + AMP <=> 2 ADP (R00127, EC 2.7.4.3). Catalysed by adenylate kinase: PG878_15865.
4) ADP <=> ATP. ATP + NDP <=> ADP + Nucleoside triphosphate (R00331, EC 2.7.4.6). Catalysed by nucleoside-diphosphate kinase: ndk.

Reaction sequence 27 (genes listed for only part of it):
1) L-Histidine <=> Urocanate. L-Histidine <=> Urocanate + Ammonia (R01168, EC 4.3.1.3). Catalysed by histidine ammonia-lyase: hutH (PG878_09605).
2) Urocanate <=> 4-Imidazolone-5-propanoate. Reaction R02914.
3) 4-Imidazolone-5-propanoate <=> N-Formimino-L-glutamate. 4-Imidazolone-5-propanoate + H2O <=> N-Formimino-L-glutamate (R02288, EC 3.5.2.7). Catalysed by imidazolonepropionase: hutI (PG878_09610).
4) N-Formimino-L-glutamate <=> N-Formyl-L-glutamate. Reaction R02286.
5) N-Formyl-L-glutamate <=> L-Glutamate. N-Formyl-L-glutamate + H2O <=> Formate + L-Glutamate (R00525, EC 3.5.1.68). Catalysed by N-formylglutamate deformylase: hutG (PG878_09600).

Reaction sequence 28 (genes listed for only part of it):
1) L-Valine <=> 3-Methyl-2-oxobutanoic acid. Reaction R01214.
2) 3-Methyl-2-oxobutanoic acid <=> 2-Dehydropantoate. 5,10-Methylenetetrahydrofolate + 3-Methyl-2-oxobutanoic acid + H2O <=> Tetrahydrofolate + 2-Dehydropantoate (R01226, EC 2.1.2.11). Catalysed by 3-methyl-2-oxobutanoate hydroxymethyltransferase: panB (PG878_11830).
3) 2-Dehydropantoate <=> (R)-Pantoate. (R)-Pantoate + NADP+ <=> 2-Dehydropantoate + NADPH + H+ (R02472, EC 1.1.1.169). Catalysed by 2-dehydropantoate 2-reductase: panE (PG878_01615).
4) New starting compound: L-Aspartate <=> beta-Alanine. Reaction R00489.
5) (R)-Pantoate + beta-Alanine <=> Pantothenate. ATP + (R)-Pantoate + beta-Alanine <=> AMP + Diphosphate + Pantothenate (R02473, EC 6.3.2.1). Catalysed by pantoate--beta-alanine ligase: panC (PG878_11825).

Reaction sequence 29 (genes listed for only part of it):
1) Catechol <=> cis,cis-Muconate. Catechol + Oxygen <=> cis,cis-Muconate (R00817, EC 1.13.11.1). Catalysed by catechol 1,2-dioxygenase: catA (PG878_18330).
2) cis,cis-Muconate <=> (S)-5-Oxo-2,5-dihydrofuran-2-acetate. Reaction R06989.
3) (S)-5-Oxo-2,5-dihydrofuran-2-acetate <=> 2-Oxo-2,3-dihydrofuran-5-acetate (R06990, EC 5.3.3.4). Catalysed by muconolactone D-isomerase: catC (PG878_18335).
4) 2-Oxo-2,3-dihydrofuran-5-acetate <=> 3-Oxoadipate. 2-Oxo-2,3-dihydrofuran-5-acetate + H2O <=> 3-Oxoadipate (R02991, EC 3.1.1.24). Catalysed by 3-oxoadipate enol-lactonase: pcaD (PG878_01550).

Reaction sequence 30 (genes listed for only part of it):
1) 3-Methyl-2-oxobutanoic acid + Acetyl-CoA <=> alpha-Isopropylmalate. Reaction R01213.
2) alpha-Isopropylmalate => (2R,3S)-3-Isopropylmalate. alpha-Isopropylmalate <=> 2-Isopropylmaleate + H2O (R03968, EC 4.2.1.33). Catalysed by 3-isopropylmalate/(R)-2-methylmalate dehydratase large subunit: leuC (PG878_15975); 3-isopropylmalate/(R)-2-methylmalate dehydratase small subunit: leuD (PG878_15985). Then: (2R,3S)-3-Isopropylmalate <=> 2-Isopropylmaleate + H2O (R04001, EC 4.2.1.33). Catalysed by 3-isopropylmalate/(R)-2-methylmalate dehydratase large subunit: leuC; 3-isopropylmalate/(R)-2-methylmalate dehydratase small subunit: leuD.
3) (2R,3S)-3-Isopropylmalate <=> 4-Methyl-2-oxopentanoate. (2R,3S)-3-Isopropylmalate + NAD+ <=> (2S)-2-Isopropyl-3-oxosuccinate + NADH + H+ (R04426, EC 1.1.1.85). Catalysed by 3-isopropylmalate dehydrogenase: leuB (PG878_15990). Then: 4-Methyl-2-oxopentanoate + CO2 <=> (2S)-2-Isopropyl-3-oxosuccinate (R01652). Non-enzymatic.

Reaction sequence 31 (genes listed for only part of it):
1) Chorismate <=> Prephenate (R01715, EC 5.4.99.5). Catalysed by chorismate mutase / prephenate dehydratase: pheA (PG878_09675).
2) Prephenate <=> Phenylpyruvate. Prephenate <=> Phenylpyruvate + H2O + CO2 (R01373, EC 4.2.1.51). Catalysed by chorismate mutase / prephenate dehydratase: pheA.
3) Phenylpyruvate <=> L-Phenylalanine. Reaction R00694.

Reaction sequence 32 (genes listed for only part of it):
1) D-Ribulose 5-phosphate <=> D-Arabinose 5-phosphate. Reaction R01530.
2) D-Arabinose 5-phosphate <=> 3-Deoxy-D-manno-octulosonate 8-phosphate. 3-Deoxy-D-manno-octulosonate 8-phosphate + Orthophosphate <=> Phosphoenolpyruvate + D-Arabinose 5-phosphate + H2O (R03254, EC 2.5.1.55). Catalysed by 2-dehydro-3-deoxyphosphooctonate aldolase (KDO 8-P synthase): kdsA (PG878_12180).
3) 3-Deoxy-D-manno-octulosonate 8-phosphate <=> 3-Deoxy-D-manno-octulosonate. Reaction R03350.
4) 3-Deoxy-D-manno-octulosonate <=> CMP-3-deoxy-D-manno-octulosonate. CTP + 3-Deoxy-D-manno-octulosonate <=> Diphosphate + CMP-3-deoxy-D-manno-octulosonate (R03351, EC 2.7.7.38). Catalysed by 3-deoxy-manno-octulosonate cytidylyltransferase (CMP-KDO synthetase): kdsB (PG878_12580).

Reaction sequence 33:
1) L-Glutamate <=> gamma-L-Glutamyl-L-cysteine. ATP + L-Glutamate + L-Cysteine <=> ADP + Orthophosphate + gamma-L-Glutamyl-L-cysteine (R00894, EC 6.3.2.2). Catalysed by glutamate---cysteine ligase: PG878_16325.
2) gamma-L-Glutamyl-L-cysteine <=> Glutathione. ATP + gamma-L-Glutamyl-L-cysteine + Glycine <=> ADP + Orthophosphate + Glutathione (R00497, EC 6.3.2.3). Catalysed by glutathione synthase: gshB (PG878_06415).

Reaction sequence 34 (genes listed for only part of it):
1) L-Glutamate <=> L-Glutamyl 5-phosphate. ATP + L-Glutamate <=> ADP + L-Glutamyl 5-phosphate (R00239, EC 2.7.2.11). Catalysed by glutamate 5-kinase: proB (PG878_12890).
2) L-Glutamyl 5-phosphate <=> L-Glutamate 5-semialdehyde. Reaction R03313.
3) L-Glutamate 5-semialdehyde <=> (S)-1-Pyrroline-5-carboxylate. L-Glutamate 5-semialdehyde <=> (S)-1-Pyrroline-5-carboxylate + H2O (R03314). Non-enzymatic.
4) (S)-1-Pyrroline-5-carboxylate <=> L-Proline. L-Proline + NADP+ <=> (S)-1-Pyrroline-5-carboxylate + NADPH + H+ (R01251, EC 1.5.1.2). Catalysed by pyrroline-5-carboxylate reductase: proC (PG878_07015).

Reaction sequence 35:
1) L-Proline <=> (S)-1-Pyrroline-5-carboxylate. L-Proline + Quinone <=> (S)-1-Pyrroline-5-carboxylate + Hydroquinone (R01253, EC 1.5.5.2). Catalysed by RHH-type transcriptional regulator, proline utilization regulon repressor / proline dehydrogenase / delta 1-pyrroline-5-carboxylate dehydrogenase: putA (PG878_02520).
2) (S)-1-Pyrroline-5-carboxylate <=> L-Glutamate 5-semialdehyde. L-Glutamate 5-semialdehyde <=> (S)-1-Pyrroline-5-carboxylate + H2O (R03314). Non-enzymatic.
3) L-Glutamate 5-semialdehyde <=> L-Glutamate. L-Glutamate 5-semialdehyde + NADP+ + H2O <=> L-Glutamate + NADPH + H+ (R13148, EC 1.2.1.88). Catalysed by RHH-type transcriptional regulator, proline utilization regulon repressor / proline dehydrogenase / delta 1-pyrroline-5-carboxylate dehydrogenase: putA.

Reaction sequence 36 (genes listed for only part of it):
1) GTP <=> Formamidopyrimidine nucleoside triphosphate. Reaction R00428 (folE, folE2), as in step 1 of reaction sequence 8.
2) Formamidopyrimidine nucleoside triphosphate <=> 2,5-Diaminopyrimidine nucleoside triphosphate. Reaction R05046 (folE, folE2), as in step 2 of reaction sequence 8.
3) 2,5-Diaminopyrimidine nucleoside triphosphate <=> 2,5-Diamino-6-(5'-triphosphoryl-3',4'-trihydroxy-2'-oxopentyl)-amino-4-oxopyrimidine. Reaction R05048 (folE, folE2), as in step 3 of reaction sequence 8.
4) 2,5-Diamino-6-(5'-triphosphoryl-3',4'-trihydroxy-2'-oxopentyl)-amino-4-oxopyrimidine <=> 7,8-Dihydroneopterin 3'-triphosphate. Reaction R04639 (folE, folE2), as in step 4 of reaction sequence 8.
5) 7,8-Dihydroneopterin 3'-triphosphate <=> Dihydroneopterin phosphate. Reaction R04638.
6) Dihydroneopterin phosphate <=> 7,8-Dihydroneopterin. Reaction R04621.
* Alternative to steps 5-6: 7,8-Dihydroneopterin 3'-triphosphate <=> 7,8-Dihydroneopterin. 7,8-Dihydroneopterin 3'-triphosphate + 3 H2O <=> 7,8-Dihydroneopterin + 3 Orthophosphate (R04620, EC 3.1.3.1). Catalysed by alkaline phosphatase D: PG878_20255.
7) 7,8-Dihydroneopterin <=> 6-(Hydroxymethyl)-7,8-dihydropterin. 7,8-Dihydroneopterin <=> Glycolaldehyde + 6-(Hydroxymethyl)-7,8-dihydropterin (R03504, EC 4.1.2.25). Catalysed by 7,8-dihydroneopterin aldolase/epimerase/oxygenase: folB (PG878_02625).
8) 6-(Hydroxymethyl)-7,8-dihydropterin <=> 6-Hydroxymethyl-7,8-dihydropterin diphosphate. ATP + 6-(Hydroxymethyl)-7,8-dihydropterin <=> AMP + 6-Hydroxymethyl-7,8-dihydropterin diphosphate (R03503, EC 2.7.6.3). Catalysed by 2-amino-4-hydroxy-6-hydroxymethyldihydropteridine diphosphokinase: folK (PG878_11835), folK (PG878_16470).
9) From the product of step 7: 6-(Hydroxymethyl)-7,8-dihydropterin <=> Dihydropteroate. 6-(Hydroxymethyl)-7,8-dihydropterin + 4-Aminobenzoate <=> Dihydropteroate + H2O (R03066, EC 2.5.1.15). Catalysed by dihydropteroate synthase: folP (PG878_12080).
10) From the product of step 8: 6-Hydroxymethyl-7,8-dihydropterin diphosphate <=> Dihydropteroate. 6-Hydroxymethyl-7,8-dihydropterin diphosphate + 4-Aminobenzoate <=> Diphosphate + Dihydropteroate (R03067, EC 2.5.1.15). Catalysed by dihydropteroate synthase: folP.
11) Dihydropteroate <=> Dihydrofolate. ATP + Dihydropteroate + L-Glutamate <=> ADP + Orthophosphate + Dihydrofolate (R02237, EC 6.3.2.12, 6.3.2.17). Catalysed by dihydrofolate synthase / folylpolyglutamate synthase: folC (PG878_04600).
12) Dihydrofolate <=> Tetrahydrofolate. Reaction R00936 or R00939.

Reaction sequence 37:
1) UDP-N-acetyl-alpha-D-glucosamine <=> UDP-3-O-(3-hydroxytetradecanoyl)-N-acetylglucosamine. (3R)-3-Hydroxytetradecanoyl-[acyl-carrier protein] + UDP-N-acetyl-alpha-D-glucosamine <=> Acyl-carrier protein + UDP-3-O-(3-hydroxytetradecanoyl)-N-acetylglucosamine (R04567, EC 2.3.1.129). Catalysed by UDP-N-acetylglucosamine acyltransferase: lpxA (PG878_07460).

Name of this pathway: Metabolic pathways - Xanthomonas hawaiiensis
KEGG pathway xha01100
